Aminobenzoate degradation in Helicobacter pylori oki898
Subsystem of 1382927.3 (emmamglass/PATHGENN), a genome-scale metabolic model of Helicobacter pylori oki898. It holds 4 reactions and 5 genes.
The model file names no subsystems; reactions are grouped by the subsystem or pathway that their identifiers have in BiGG, VMH, KEGG or MetaCyc, so a group may be only a fragment of its pathway.
The model names genes by KEGG entries, such as vei:Veis_0353. These are probably homologs, not this organism's own genes.

reaction | equation | compartment | EC | gene rule | PMID
Acylamide aminohydrolase | Benzamide + H2O -> Benzoate + NH3 | cytosol | 3.5.1.4 | vei:Veis_0353 or hpyc:HPOKI112_01760 | -
Benzoyl phosphate phosphohydrolase | Benzoyl phosphate + H2O -> Phosphate + H+ + Benzoate | cytosol | 3.6.1.7 | kol:Kole_0583 | -
vanillin:NAD oxidoreductase | Vanillin + H2O + NAD <-> Vanillate + NADH + 2 H+ | cytosol | 1.2.1.67 | phr:C6569_00880 | -
4-Hydroxybenzoate Carboxy-Lyase (Phenol-Forming) | 4-Hydroxybenzoate + H+ -> Phenol + CO2 | cytosol | 4.1.1.61 | hpyc:HPOKI112_07480 | -